One subsystem of AGORA2 Butyricicoccus nov ERR2221182, a genome-scale metabolic model of Butyricicoccus nov ERR2221182, version 2.01: 16 reactions and 21 genes.

1. cis-4-Hydroxy-D-proline:oxygen oxidoreductase (deaminating), EC 1.4.3.3
   cis-4-Hydroxy-D-proline + O2 => 1-Pyrroline-4-hydroxy-2-carboxylate + Hydrogen peroxide + H+  (cytosol)
   Genes: ERR2221182.contigs.RAST.CDS.2179

2. 5-deoxyadenosine nuclosidase
   5-Deoxyadenosine + H2O => 5-deoxyribose + Adenine  (cytosol)

3. acetylornithine transaminase, EC 2.6.1.11
   N(2)-acetyl-L-ornithine + 2-Oxoglutarate <=> 2-acetamido-5-oxopentanoate + L-glutamate  (cytosol)
   Genes: ERR2221182.contigs.RAST.CDS.755

4. glutamate 5-kinase, EC 2.7.2.11
   ATP + L-glutamate => ADP + L-Glutamate 5-phosphate  (cytosol)
   Genes: ERR2221182.contigs.RAST.CDS.1382

5. Glutamate-5-semialdehyde dehydrogenase, reversible, EC 1.2.1.41
   L-Glutamate 5-phosphate + H+ + NADPH <=> L-Glutamate 5-semialdehyde + NADP+ + phosphate  (cytosol)
   Genes: ERR2221182.contigs.RAST.CDS.1383

6. ornithine transacetylase, EC 2.3.1.35
   N(2)-acetyl-L-ornithine + L-glutamate <=> N-acetyl-L-glutamate(2-) + Ornithine  (cytosol)
   Genes: ERR2221182.contigs.RAST.CDS.757

7. acetylglutamate kinase, EC 2.7.2.8
   N-acetyl-L-glutamate(2-) + ATP => N-acetyl-L-gamma-glutamyl phosphate(3-) + ADP  (cytosol)
   Genes: ERR2221182.contigs.RAST.CDS.756

8. Adenosylmethionine Decarboxylase, EC 4.1.1.50
   S-Adenosyl-L-methionine + H+ => S-Adenosylmethioninamine + CO2  (cytosol)
   Genes: ERR2221182.contigs.RAST.CDS.1113

9. arginine decarboxylase, EC 4.1.1.19
   L-arginine + H+ => agmatinium(2+) + CO2  (cytosol)
   Genes: ERR2221182.contigs.RAST.CDS.1114 or ERR2221182.contigs.RAST.CDS.1265

10. agmatinase, EC 3.5.3.11
   agmatinium(2+) + H2O => Putrescine + Urea  (cytosol)
   Genes: ERR2221182.contigs.RAST.CDS.1116

11. Carbamate kinase
   ATP + CO2 + Ammonium => ADP + Carbamoyl phosphate + 2 H+  (cytosol)
   Genes: ERR2221182.contigs.RAST.CDS.327

12. L-Erythro-4-Hydroxyglutamate:2-Oxoglutarate Aminotransferase, EC 2.6.1.1
   2-Oxoglutarate + erythro-4-hydroxy-L-glutamate(1-) => 4-hydroxy-2-oxoglutarate(2-) + L-glutamate  (cytosol)
   Genes: ERR2221182.contigs.RAST.CDS.3181 or ERR2221182.contigs.RAST.CDS.3103 or ERR2221182.contigs.RAST.CDS.359 or ERR2221182.contigs.RAST.CDS.1078

13. 2-dehydro-3-deoxy-phosphogluconate aldolase, EC 4.1.2.14
   4-hydroxy-2-oxoglutarate(2-) <=> glyoxylate + Pyruvate  (cytosol)
   Genes: (ERR2221182.contigs.RAST.CDS.802 or ERR2221182.contigs.RAST.CDS.2193 or ERR2221182.contigs.RAST.CDS.2194) and (ERR2221182.contigs.RAST.CDS.2193 or ERR2221182.contigs.RAST.CDS.802 or ERR2221182.contigs.RAST.CDS.2194)

14. methylthioadenosine nucleosidase, EC 3.2.2.16
   5-Methylthioadenosine + H2O => 5-Methylthio-D-ribose + Adenine  (cytosol)
   Genes: (ERR2221182.contigs.RAST.CDS.1662 or ERR2221182.contigs.RAST.CDS.2988) and (ERR2221182.contigs.RAST.CDS.2988 or ERR2221182.contigs.RAST.CDS.1662)

15. L-ProlineNADP+ 5-oxidoreductase, EC 1.5.1.2
   NADP+ + L-proline <=> 1-Pyrroline-5-carboxylate + 2 H+ + NADPH  (cytosol)
   Genes: ERR2221182.contigs.RAST.CDS.768

16. L-ProlineNAD+ 5-Oxidoreductase, EC 1.5.1.2, 1.5.99.8
   NAD+ + L-proline => 1-Pyrroline-5-carboxylate + 2 H+ + NADH  (cytosol)
   Genes: ERR2221182.contigs.RAST.CDS.768

Subsystem: Arginine and proline metabolism